ArabidopsisCoreModel (SysBioInra/RBApy): transport
Organism: Arabidopsis thaliana
124 reactions.

1. SO4 diffusion (Tr_SO4)
   Sulfate [cytosol] <-> Sulfate [chloroplast]

2. NO2 transporter (Tr_NO2)
   Nitrite [cytosol] -> Nitrite [chloroplast]

3. Nucleotide transporter (Tr_NTT)
   ADP [chloroplast] + Orthophosphate [chloroplast] + ATP [cytosol] -> ATP [chloroplast] + ADP [cytosol] + Orthophosphate [cytosol]

4. ADP/ATP carrier (Tr_AAC)
   ADP [cytosol] + Orthophosphate [cytosol] + ATP [mitochondrion] -> ATP [cytosol] + ADP [mitochondrion] + Orthophosphate [mitochondrion]

5. Brittle1 protein transporter (Tr_BT11)
   Adenosine 5-phosphate [chloroplast] -> Adenosine 5-phosphate [cytosol]

6. NAD transporter (Tr_NDT1)
   NAD+ [cytosol] + Adenosine 5-phosphate [chloroplast] <-> NAD+ [chloroplast] + Adenosine 5-phosphate [cytosol]

7. Brittle1 protein transporter (Tr_BT12)
   ADP [chloroplast] -> ADP [cytosol]

8. Brittle1 protein transporter (Tr_BT13)
   ATP [chloroplast] -> ATP [cytosol]

9. NAD transporter (Tr_NDT2)
   ADP [chloroplast] + NAD+ [cytosol] <-> ADP [cytosol] + NAD+ [chloroplast]

10. TP/Pi translocator (Tr_TPT1)
   3-Phosphoglycerate [chloroplast] + Orthophosphate [cytosol] <-> Orthophosphate [chloroplast] + 3-Phosphoglycerate [cytosol]

11. TP/Pi translocator (Tr_TPT2)
   Glyceraldehyde 3-phosphate [chloroplast] + Orthophosphate [cytosol] <-> Orthophosphate [chloroplast] + Glyceraldehyde 3-phosphate [cytosol]

12. TP/Pi translocator (Tr_TPT3)
   Dihydroxyacetone phosphate [chloroplast] + Orthophosphate [cytosol] <-> Orthophosphate [chloroplast] + Dihydroxyacetone phosphate [cytosol]

13. PEP/Pi translocator (Tr_PPT)
   Orthophosphate [chloroplast] + Phosphoenolpyruvate [cytosol] -> Orthophosphate [cytosol] + Phosphoenolpyruvate [chloroplast]

14. GCA/GCEA shuffle (Tr_GCA1)
   Glycolate [chloroplast] -> Glycolate [cytosol]

15. GCA diffusion (Tr_GCA2)
   Glycolate [cytosol] <-> Glycolate [peroxisome]

16. GCA/GCEA shuffle (Tr_GCEA1)
   Glycerate [cytosol] -> Glycerate [chloroplast]

17. G6P exporter (Tr_GPT1)
   Orthophosphate [chloroplast] + Glucose 6-phosphate [cytosol] -> Glucose 6-phosphate [chloroplast] + Orthophosphate [cytosol]

18. Glc transporter (Tr_pGlc)
   Glucose [chloroplast] -> Glucose [cytosol]

19. Mas exporter (Tr_Mex1)
   Maltose [chloroplast] -> Maltose [cytosol]

20. Polyol transporter 5 (Tr_PLT5)
   Ribose [cytosol] -> Ribose [chloroplast]

21. Dicarboxylate carrier (Tr_DIC2)
   Orthophosphate [mitochondrion] + Succinate [cytosol] <-> Orthophosphate [cytosol] + Succinate [mitochondrion]

22. Di-/ri-carboxylate carrier (Tr_DTC4A)
   Citrate [mitochondrion] + Succinate [cytosol] <-> Succinate [mitochondrion] + Citrate [cytosol]

23. Di-/ri-carboxylate carrier (Tr_DTC1A)
   Citrate [mitochondrion] + alpha-Ketoglutarate, 2-Oxoglutarate [cytosol] <-> alpha-Ketoglutarate, 2-Oxoglutarate [mitochondrion] + Citrate [cytosol]

24. Di-/ri-carboxylate carrier (Tr_DTC2A)
   Malate [cytosol] + Citrate [mitochondrion] <-> Malate [mitochondrion] + Citrate [cytosol]

25. Di-/ri-carboxylate carrier (Tr_DTC3A)
   Oxaloacetate [cytosol] + Citrate [mitochondrion] <-> Oxaloacetate [mitochondrion] + Citrate [cytosol]

26. Di-/ri-carboxylate carrier (Tr_DTC3B)
   Oxaloacetate [cytosol] + Isocitrate [mitochondrion] <-> Oxaloacetate [mitochondrion] + Isocitrate [cytosol]

27. Di-/ri-carboxylate carrier (Tr_DTC3C)
   Oxaloacetate [cytosol] + cis-Aconitate [mitochondrion] <-> Oxaloacetate [mitochondrion] + cis-Aconitate [cytosol]

28. Di-/ri-carboxylate carrier (Tr_DTC1C)
   cis-Aconitate [mitochondrion] + alpha-Ketoglutarate, 2-Oxoglutarate [cytosol] <-> alpha-Ketoglutarate, 2-Oxoglutarate [mitochondrion] + cis-Aconitate [cytosol]

29. Di-/ri-carboxylate carrier (Tr_DTC1B)
   Isocitrate [mitochondrion] + alpha-Ketoglutarate, 2-Oxoglutarate [cytosol] <-> alpha-Ketoglutarate, 2-Oxoglutarate [mitochondrion] + Isocitrate [cytosol]

30. Di-/ri-carboxylate carrier (Tr_DTC2B)
   Malate [cytosol] + Isocitrate [mitochondrion] <-> Malate [mitochondrion] + Isocitrate [cytosol]

31. Dicarboxylate carrier (Tr_DIC1)
   Malate [cytosol] + Orthophosphate [mitochondrion] <-> Orthophosphate [cytosol] + Malate [mitochondrion]

32. Di-/ri-carboxylate carrier (Tr_DTC2C)
   Malate [cytosol] + cis-Aconitate [mitochondrion] <-> Malate [mitochondrion] + cis-Aconitate [cytosol]

33. Di-/ri-carboxylate carrier (Tr_DTC4C)
   cis-Aconitate [mitochondrion] + Succinate [cytosol] <-> Succinate [mitochondrion] + cis-Aconitate [cytosol]

34. Di-/ri-carboxylate carrier (Tr_DTC4B)
   Isocitrate [mitochondrion] + Succinate [cytosol] <-> Succinate [mitochondrion] + Isocitrate [cytosol]

35. SCA/Fum carrier (Tr_SFC)
   Fumarate [mitochondrion] + Succinate [cytosol] -> Succinate [mitochondrion] + Fumarate [cytosol]

36. B0,+-type amino acid transporter 1 (Tr_BAT15)
   GABA, 4-Aminobutyrate [cytosol] <-> GABA, 4-Aminobutyrate [mitochondrion]

37. Pro uniporter (Tr_ProU)
   Proline [cytosol] -> Proline [mitochondrion]

38. P5C exporter (Tr_P5C1)
   1-Pyrroline-5-carboxylate [chloroplast] -> 1-Pyrroline-5-carboxylate [cytosol]

39. P5C exporter (Tr_P5C2)
   1-Pyrroline-5-carboxylate [mitochondrion] -> 1-Pyrroline-5-carboxylate [cytosol]

40. Fum exporter (Tr_Fum)
   Fumarate [chloroplast] -> Fumarate [cytosol]

41. H-Cys exporter (Tr_HCys)
   Homocysteine [chloroplast] -> Homocysteine [cytosol]

42. ORO exporter (Tr_ORO)
   Orotate [mitochondrion] -> Orotate [cytosol]

43. DHO shuffle (Tr_DHO1)
   Dihydroorotate [chloroplast] -> Dihydroorotate [cytosol]

44. DHO shuffle (Tr_DHO2)
   Dihydroorotate [cytosol] -> Dihydroorotate [mitochondrion]

45. O2 diffusion (Tr_O2h)
   O2, oxygen [cytosol] <-> O2, oxygen [chloroplast]

46. O2 diffusion (Tr_O2m)
   O2, oxygen [cytosol] <-> O2, oxygen [mitochondrion]

47. O2 diffusion (Tr_O2p)
   O2, oxygen [cytosol] <-> O2, oxygen [peroxisome]

48. CO2 diffusion (Tr_CO2h)
   CO2, carbon dioxide [cytosol] <-> CO2, carbon dioxide [chloroplast]

49. CO2 diffusion (Tr_CO2m)
   CO2, carbon dioxide [cytosol] <-> CO2, carbon dioxide [mitochondrion]

50. H2O diffusion (Tr_H2Oh)
   H2O, water [cytosol] <-> H2O, water [chloroplast]

51. H2O diffusion (Tr_H2Om)
   H2O, water [cytosol] <-> H2O, water [mitochondrion]

52. H2O diffusion (Tr_H2Op)
   H2O, water [cytosol] <-> H2O, water [peroxisome]

53. Proton diffusion (Tr_Hp)
   H+, proton [cytosol] <-> H+, proton [peroxisome]

54. Asn diffusion (Tr_Asn1)
   Asparagine [cytosol] <-> H+, proton [peroxisome] + Asparagine [peroxisome]

55. Gln diffusion (Tr_Gln)
   Glutamine [cytosol] <-> H+, proton [peroxisome] + Glutamine [peroxisome]

56. NH4 diffusion (Tr_NH41)
   Ammonia [cytosol] <-> Ammonia [chloroplast]

57. NH4 diffusion (Tr_NH42)
   Ammonia [cytosol] <-> Ammonia [mitochondrion]

58. H2S diffusion (Tr_H2S1)
   Hydrogen sulfide [cytosol] <-> Hydrogen sulfide [chloroplast]

59. H2S diffusion (Tr_H2S2)
   Hydrogen sulfide [cytosol] <-> Hydrogen sulfide [mitochondrion]

60. AC diffusion (Tr_AC1)
   Acetate [cytosol] <-> Acetate [chloroplast]

61. AC diffusion (Tr_AC2)
   Acetate [cytosol] <-> Acetate [mitochondrion]

62. Pyr diffusion (Tr_Pyr1)
   Pyruvate [cytosol] <-> Pyruvate [chloroplast]

63. Pyr diffusion (Tr_Pyr2)
   Pyruvate [cytosol] <-> Pyruvate [mitochondrion]

64. Pyr diffusion (Tr_Pyr3)
   Pyruvate [cytosol] <-> Pyruvate [peroxisome]

65. GCEA diffusion (Tr_GCEA2)
   Glycerate [cytosol] <-> Glycerate [peroxisome]

66. OAA diffusion (Tr_OAA)
   Oxaloacetate [cytosol] <-> Oxaloacetate [peroxisome]

67. KG diffusion (Tr_KG)
   alpha-Ketoglutarate, 2-Oxoglutarate [cytosol] <-> alpha-Ketoglutarate, 2-Oxoglutarate [peroxisome]

68. Asp diffusion (Tr_Asp)
   Aspartate [cytosol] <-> Aspartate [peroxisome]

69. Cys diffusion (Tr_Cys)
   Cysteine [cytosol] <-> Cysteine [peroxisome]

70. Gly diffusion (Tr_Gly)
   Glycine [cytosol] <-> Glycine [peroxisome]

71. Met diffusion (Tr_Met1)
   Methionine [cytosol] <-> Methionine [peroxisome]

72. Pro diffusion (Tr_Pro1)
   Proline [cytosol] <-> Proline [peroxisome]

73. Ala exporter (Tr_Ala2)
   Alanine [chloroplast] -> Alanine [cytosol]

74. B0,+-type amino acid transporter 1 (Tr_BAT11)
   Alanine [cytosol] <-> Alanine [mitochondrion]

75. Ala diffusion (Tr_Ala1)
   Alanine [cytosol] <-> Alanine [peroxisome]

76. Arg exporter (Tr_Arg2)
   Arginine [chloroplast] -> Arginine [cytosol]

77. B0,+-type amino acid transporter 1 (Tr_BAT12)
   Arginine [cytosol] <-> Arginine [mitochondrion]

78. Basic amino acid carriers (Tr_BAC1)
   Arginine [cytosol] + Histidine [mitochondrion] -> Arginine [mitochondrion] + Histidine [cytosol]

79. His diffusion (Tr_His1)
   Histidine [cytosol] <-> Histidine [peroxisome]

80. His importer (Tr_His3)
   Histidine [cytosol] -> Histidine [mitochondrion]

81. Basic amino acid carriers (Tr_BAC2)
   Arginine [cytosol] + Lysine [mitochondrion] -> Arginine [mitochondrion] + Lysine [cytosol]

82. B0,+-type amino acid transporter 1 (Tr_BAT14)
   Lysine [cytosol] <-> Lysine [mitochondrion]

83. Lys diffusion (Tr_Lys1)
   Lysine [cytosol] <-> Lysine [peroxisome]

84. Arg diffusion (Tr_Arg1)
   Arginine [cytosol] <-> Arginine [peroxisome]

85. Asn importer (Tr_Asn2)
   Asparagine [cytosol] -> H+, proton [chloroplast] + Asparagine [chloroplast]

86. PRPP exporter (Tr_PRPP)
   H+, proton [chloroplast] + 5-Phosphoribosyl 1-pyrophosphate [chloroplast] -> 5-Phosphoribosyl 1-pyrophosphate [cytosol]

87. Asn importer (Tr_Asn3)
   Asparagine [cytosol] -> Asparagine [mitochondrion]

88. His exporter (Tr_His2)
   Histidine [chloroplast] -> Histidine [cytosol]

89. Ile exporter (Tr_Ile2)
   Isoleucine [chloroplast] -> Isoleucine [cytosol]

90. Ile diffusion (Tr_Ile1)
   Isoleucine [cytosol] <-> Isoleucine [peroxisome]

91. Ile importer (Tr_Ile3)
   Isoleucine [cytosol] -> Isoleucine [mitochondrion]

92. Leu exporter (Tr_Leu2)
   Leucine [chloroplast] -> Leucine [cytosol]

93. Leu diffusion (Tr_Leu1)
   Leucine [cytosol] <-> Leucine [peroxisome]

94. Leu importer (Tr_Leu3)
   Leucine [cytosol] -> Leucine [mitochondrion]

95. Lys exporter (Tr_Lys2)
   Lysine [chloroplast] -> Lysine [cytosol]

96. Met importer (Tr_Met2)
   Methionine [cytosol] -> Methionine [chloroplast]

97. Met importer (Tr_Met3)
   Methionine [cytosol] -> Methionine [mitochondrion]

98. Phe exporter (Tr_Phe2)
   Phenylalanine [chloroplast] -> Phenylalanine [cytosol]

99. Phe diffusion (Tr_Phe1)
   Phenylalanine [cytosol] <-> Phenylalanine [peroxisome]

100. Phe importer (Tr_Phe3)
   Phenylalanine [cytosol] -> Phenylalanine [mitochondrion]

101. Pro importer (Tr_Pro2)
   Proline [cytosol] -> Proline [chloroplast]

102. Ser exporter (Tr_Ser2)
   Serine [chloroplast] -> Serine [cytosol]

103. Ser diffusion (Tr_Ser1)
   Serine [cytosol] <-> Serine [peroxisome]

104. Ser importer (Tr_Ser3)
   Serine [cytosol] -> Serine [mitochondrion]

105. Gly/Ser shuffle (Tr_GlySer)
   Serine [mitochondrion] + Glycine [cytosol] -> Glycine [mitochondrion] + Serine [cytosol]

106. Thr exporter (Tr_Thr2)
   Threonine [chloroplast] -> Threonine [cytosol]

107. Thr diffusion (Tr_Thr1)
   Threonine [cytosol] <-> Threonine [peroxisome]

108. Thr importer (Tr_Thr3)
   Threonine [cytosol] -> Threonine [mitochondrion]

109. Trp exporter (Tr_Trp2)
   Tryptophan [chloroplast] -> Tryptophan [cytosol]

110. Trp diffusion (Tr_Trp1)
   Tryptophan [cytosol] <-> Tryptophan [peroxisome]

111. Trp importer (Tr_Trp3)
   Tryptophan [cytosol] -> Tryptophan [mitochondrion]

112. Tyr exporter (Tr_Tyr2)
   Tyrosine [chloroplast] -> Tyrosine [cytosol]

113. Tyr diffusion (Tr_Tyr1)
   Tyrosine [cytosol] <-> Tyrosine [peroxisome]

114. Tyr importer (Tr_Tyr3)
   Tyrosine [cytosol] -> Tyrosine [mitochondrion]

115. Val exporter (Tr_Val2)
   Valine [chloroplast] -> Valine [cytosol]

116. Val diffusion (Tr_Val1)
   Valine [cytosol] <-> Valine [peroxisome]

117. Val importer (Tr_Val3)
   Valine [cytosol] -> Valine [mitochondrion]

118. Dicarboxylate transporter (Tr_DIT1)
   Malate [chloroplast] + alpha-Ketoglutarate, 2-Oxoglutarate [cytosol] -> Malate [cytosol] + alpha-Ketoglutarate, 2-Oxoglutarate [chloroplast]

119. Dicarboxylate transporter (Tr_DIT2)
   Malate [cytosol] + Glutamate [chloroplast] -> Malate [chloroplast] + Glutamate [cytosol]

120. B0,+-type amino acid transporter 1 (Tr_BAT13)
   Glutamate [cytosol] <-> Glutamate [mitochondrion]

121. Pro/Glu antiporter (Tr_ProA)
   Glutamate [mitochondrion] + Proline [cytosol] -> Glutamate [cytosol] + Proline [mitochondrion]

122. Glu diffusion (Tr_Glu1)
   Glutamate [cytosol] <-> Glutamate [peroxisome]

123. Glu importer (Tr_Glu2)
   Glutamate [cytosol] -> Glutamate [chloroplast]

124. Mal diffusion (Tr_Mal)
   Malate [cytosol] <-> Malate [peroxisome]